A KEGG organism pathway
Organism: Xylella fastidiosa subsp. fastidiosa GB514 (Prokaryotes > Bacteria > other Gammaproteobacteria > Xylella)
Genes are placed on KEGG's reference pathway by orthology. The organism may not use every step.

## Reaction sequence 1
Step 1: L-Glutamate => L-Glutamyl 5-phosphate. ATP + L-Glutamate <=> ADP + L-Glutamyl 5-phosphate (R00239, EC 2.7.2.11). Catalysed by glutamate 5-kinase: XFLM_06855.
Step 2: L-Glutamyl 5-phosphate => L-Glutamate 5-semialdehyde. L-Glutamate 5-semialdehyde + Orthophosphate + NADP+ <=> L-Glutamyl 5-phosphate + NADPH + H+ (R03313, EC 1.2.1.41). Catalysed by glutamate-5-semialdehyde dehydrogenase: proA (XFLM_06860).
Step 3: L-Glutamate 5-semialdehyde <=> (S)-1-Pyrroline-5-carboxylate. L-Glutamate 5-semialdehyde <=> (S)-1-Pyrroline-5-carboxylate + H2O (R03314). Non-enzymatic.
Step 4: (S)-1-Pyrroline-5-carboxylate <=> L-Proline. L-Proline + NADP+ <=> (S)-1-Pyrroline-5-carboxylate + NADPH + H+ (R01251, EC 1.5.1.2). Catalysed by pyrroline-5-carboxylate reductase: XFLM_04835.

## Reaction sequence 2 (genes listed for only part of it)
Step 1: L-Arginine => Agmatine. L-Arginine <=> Agmatine + CO2 (R00566, EC 4.1.1.19). Catalysed by arginine decarboxylase: XFLM_05840.
Step 2: Agmatine => Putrescine. Reaction R01157. No gene is listed for this step.
Step 3: New starting compound: S-Adenosyl-L-methionine => S-Adenosylmethioninamine. S-Adenosyl-L-methionine + H+ <=> S-Adenosylmethioninamine + CO2 (R00178, EC 4.1.1.50). Catalysed by S-adenosylmethionine decarboxylase: XFLM_09365.
Step 4: S-Adenosylmethioninamine + Putrescine => Spermidine. S-Adenosylmethioninamine + Putrescine <=> 5'-Methylthioadenosine + Spermidine (R01920, EC 2.5.1.16). Catalysed by spermidine synthase: XFLM_05830.

## Further reactions
  (S)-1-Pyrroline-5-carboxylate <=> L-Proline. L-Proline + NAD+ <=> (S)-1-Pyrroline-5-carboxylate + NADH + H+ (R01248, EC 1.5.1.2). Catalysed by pyrroline-5-carboxylate reductase: XFLM_04835.
  L-Arginine => L-Ornithine. L-Arginine + H2O <=> L-Ornithine + Urea (R00551, EC 3.5.3.1). Catalysed by arginase: XFLM_08030.
  N-Carbamoylputrescine => Putrescine. N-Carbamoylputrescine + H2O <=> Putrescine + CO2 + Ammonia (R01152, EC 3.5.1.53). Catalysed by N-carbamoylputrescine amidase: XFLM_01495.
  L-1-Pyrroline-3-hydroxy-5-carboxylate => Hydroxyproline. Hydroxyproline + NAD+ <=> L-1-Pyrroline-3-hydroxy-5-carboxylate + NADH + H+ (R03291, EC 1.5.1.2). Catalysed by pyrroline-5-carboxylate reductase: XFLM_04835.
  L-1-Pyrroline-3-hydroxy-5-carboxylate => Hydroxyproline. Hydroxyproline + NADP+ <=> L-1-Pyrroline-3-hydroxy-5-carboxylate + NADPH + H+ (R03293, EC 1.5.1.2). Catalysed by pyrroline-5-carboxylate reductase: XFLM_04835.
  Peptide => L-Proline. Peptide + H2O <=> L-Proline + Peptide (R00135, EC 3.4.11.5). Catalysed by proline iminopeptidase: XFLM_09230.

The pathway described above: Arginine and proline metabolism - Xylella fastidiosa subsp. fastidiosa GB514
KEGG pathway xff00330
Class: Metabolism > Amino acid metabolism

## Modules complete in this genome
  Proline biosynthesis, glutamate => proline (M00015)
